One subsystem of Model Exported from COBRA Toolbox (emilpaulitz/PCM), a genome-scale metabolic model of an organism or community that the file does not name: 3 reactions and 8 genes.

1. ATP:D-glucose 6-phosphotransferase, EC 2.7.1.1, 2.7.1.2
   Adenosine 5-triphosphate + Glucose + H+, proton -> Adenosine 5-diphosphate + D-Glucose 6-phosphate  (chloroplast)
   Genes: H0E87_011365

2. ATP:D-fructose 6-phosphotransferase, EC 2.7.1.1, 2.7.1.4
   Adenosine 5-triphosphate + H+, proton + beta-D-Fructose <-> Adenosine 5-diphosphate + D-Fructose 6-phosphate  (chloroplast)
   Genes: H0E87_008796 or H0E87_011365 or H0E87_027845 or lcl_JACEGQ020000004.1_prot_KAH8511365.1_1539 or lcl_JACEGQ020000004.1_prot_KAH8511366.1_1540 or lcl_JACEGQ020000017.1_prot_KAH8483220.1_298 or lcl_JACEGQ020000017.1_prot_KAH8483221.1_299

3. alpha-D-Glucose 6-phosphate ketol-isomerase, EC 5.3.1.9
   alpha-D-Glucose 6-phosphate <-> D-Fructose 6-phosphate  (chloroplast)
   Genes: H0E87_004525

Genes: H0E87_011365, H0E87_004525, H0E87_008796, H0E87_027845, lcl_JACEGQ020000004.1_prot_KAH8511365.1_1539, lcl_JACEGQ020000004.1_prot_KAH8511366.1_1540, lcl_JACEGQ020000017.1_prot_KAH8483220.1_298, lcl_JACEGQ020000017.1_prot_KAH8483221.1_299

Subsystem: MetaCyc:sucrose degradation III (sucrose invertase)